iCre1355_auto (pramotec/GSMN_chlamy): Inositol phosphate metabolism
Organism: Chlamydomonas reinhardtii
36 reactions and 26 genes.

1. ATP:1D-myo-inositol-1,4,5-trisphosphate 6-phosphotransferase, nucleus
   ATP + 1D-myo-Inositol 1,4,5-trisphosphate => ADP + 1D-myo-Inositol 1,4,5,6-tetrakisphosphate + H+  (nucleus)
   Genes: Cre12.g555450.t1.2

2. ATP:1D-myo-Inositol 1,4,5,6-tetrakisphosphate phosphotransferase, nucleus
   ATP + 1D-myo-Inositol 1,4,5,6-tetrakisphosphate + H+ => ADP + 1D-myo-Inositol 1,3,4,5,6-pentakisphosphate  (nucleus)
   Genes: Cre12.g555450.t1.2

3. D-myo-Inositol-3,4-bisphosphate 4-phosphohydrolase, nucleus, EC 3.1.3.66
   1D-myo-Inositol 3,4-bisphosphate + H2O => 1D-myo-Inositol 3-phosphate + Phosphate  (nucleus)
   Genes: Cre17.g742000.t1.2

4. inositol-tetrakisphosphate 1-kinase
   ATP + 1D-myo-Inositol 3,4,5,6-tetrakisphosphate + H+ => ADP + 1D-myo-Inositol 1,3,4,5,6-pentakisphosphate  (cytosol)
   Genes: Cre01.g018400.t1.1 or Cre03.g182100.t1.1

5. inositol-pentakisphosphate 2-kinase
   1D-myo-Inositol 1,3,4,5,6-pentakisphosphate + ATP + H+ => myo-Inositol hexakisphosphate + ADP  (cytosol)
   Genes: Cre04.g229000.t1.1

6. myo-inositol-hexakisphosphate 4-phosphohydrolase, EC 3.1.3.26, 3.1.3.62
   myo-Inositol hexakisphosphate + H2O => Inositol 1,2,3,5,6-pentakisphosphate + Phosphate + 2 H+  (cytosol)
   Genes: Cre13.g568600.t1.1 or Cre13.g568600.t2.1 or Cre13.g568600.t3.1

7. D-myo-Inositol 1,3,4,5-tetrakisphosphate 5-phosphohydrolase, nucleus
   1D-myo-Inositol 1,3,4,5-tetrakisphosphate + H2O => 1D-myo-Inositol 1,3,4-trisphosphate + Phosphate  (nucleus)
   Genes: Cre07.g352400.t1.2 or Cre13.g563550.t1.1

8. 1D-myo-Inositol 1-phosphate phosphohydrolase, EC 3.1.3.25
   1D-myo-Inositol 1-phosphate + H2O => myo-Inositol + Phosphate  (cytosol)
   Genes: Cre06.g278202.t1.1 or Cre02.g085900.t1.2 or Cre02.g109600.t1.2 or Cre17.g723550.t1.2

9. myo-Inositol:oxygen oxidoreductase
   myo-Inositol + O2 => D-Glucuronate + H2O + H+  (cytosol)
   Genes: Cre01.g025850.t1.2

10. myo-inositol-3-phosphate synthase (g6p-A)
   alpha-D-glucose 6 phosphate => 1D-myo-Inositol 3-phosphate  (cytosol)
   Genes: Cre03.g180250.t1.2

11. 1D-myo-Inositol 3-phosphate phosphohydrolase, EC 3.1.3.25
   1D-myo-Inositol 3-phosphate + H2O => myo-Inositol + Phosphate  (cytosol)
   Genes: Cre06.g278202.t1.1 or Cre02.g085900.t1.2 or Cre02.g109600.t1.2 or Cre17.g723550.t1.2

12. myo-inositol-3-phosphate synthase (g6p-B), EC 5.5.1.4
   beta-D-glucose 6-phosphate => 1D-myo-Inositol 3-phosphate  (cytosol)
   Genes: Cre03.g180250.t1.2

13. D-myo-Inositol-1,4,5-trisphosphate 5-phosphohydrolase, nucleus
   1D-myo-Inositol 1,4,5-trisphosphate + H2O => 1D-myo-Inositol 1,4-bisphosphate + Phosphate  (nucleus)
   Genes: Cre07.g352400.t1.2 or Cre13.g563550.t1.1

14. methylmalonate-semialdehyde dehydrogenase (acylating)
   Malonate semialdehyde + Coenzyme A + Nicotinamide adenine dinucleotide => Acetyl-CoA + CO2 + Nicotinamide adenine dinucleotide - reduced  (mitochondria)
   Genes: Cre16.g675650.t1.2

15. ATP:1-Phosphatidyl-1D-myo-inositol 4-phosphotransferase
   ATP + 1-Phosphatidyl-D-myo-inositol (1-(11Z)-octadecenoyl,2-hexadecanoyl, 18:1(11Z)/16:0) => ADP + 1-Phosphatidyl-1D-myo-inositol-4-phosphate (1-(11Z)-octadecenoyl,2-hexadecanoyl, 18:1(11Z)/16:0) + H+  (cytosol)
   Genes: Cre05.g245550.t1.1 or Cre06.g304650.t1.1

16. ATP:1-phosphatidyl-1D-myo-inositol-4-phosphate 5-phosphotransferase
   ATP + 1-Phosphatidyl-1D-myo-inositol-4-phosphate (1-(11Z)-octadecenoyl,2-hexadecanoyl, 18:1(11Z)/16:0) => ADP + 1-Phosphatidyl-1D-myo-inositol-4,5-bisphosphate (1-(11Z)-octadecenoyl,2-hexadecanoyl, 18:1(11Z)/16:0) + H+  (cytosol)
   Genes: Cre12.g523050.t1.1 or Cre06.g249950.t1.1 or Cre09.g400478.t1.1

17. Phosphatidyl-myo-inositol-4,5-bisphosphate 4-phosphohydrolase
   1-Phosphatidyl-1D-myo-inositol-4,5-bisphosphate (1-(11Z)-octadecenoyl,2-hexadecanoyl, 18:1(11Z)/16:0) + H2O => 1-Phosphatidyl-1D-myo-inositol-4-phosphate (1-(11Z)-octadecenoyl,2-hexadecanoyl, 18:1(11Z)/16:0) + Phosphate  (cytosol)
   Genes: Cre12.g530050.t1.2 or Cre13.g563550.t1.1

18. 1-Phosphatidyl-1D-myo-inositol-4,5-bisphosphate inositoltrisphosphohydrolase
   1-Phosphatidyl-1D-myo-inositol-4,5-bisphosphate (1-(11Z)-octadecenoyl,2-hexadecanoyl, 18:1(11Z)/16:0) + H2O => 1D-myo-Inositol 1,4,5-trisphosphate + 1,2-Diacyl-sn-glycerol (1-(11Z)-octadecenoyl,2-hexadecanoyl, 18:1(11Z)/16:0) + 2 H+  (cytosol)
   Genes: Cre06.g270200.t1.1

19. ATP:1D-myo-inositol-1,4,5-trisphosphate 6-phosphotransferase
   ATP + 1D-myo-Inositol 1,4,5-trisphosphate => ADP + 1D-myo-Inositol 1,4,5,6-tetrakisphosphate + H+  (cytosol)
   Genes: Cre12.g555450.t1.2

20. ATP:1D-myo-Inositol 1,4,5,6-tetrakisphosphate phosphotransferase
   ATP + 1D-myo-Inositol 1,4,5,6-tetrakisphosphate + H+ => ADP + 1D-myo-Inositol 1,3,4,5,6-pentakisphosphate  (cytosol)
   Genes: Cre12.g555450.t1.2

21. D-myo-Inositol-1,4,5-trisphosphate 5-phosphohydrolase
   1D-myo-Inositol 1,4,5-trisphosphate + H2O => 1D-myo-Inositol 1,4-bisphosphate + Phosphate  (cytosol)
   Genes: Cre07.g352400.t1.2 or Cre13.g563550.t1.1

22. D-myo-Inositol-1,4-bisphosphate 1-phosphohydrolase
   1D-myo-Inositol 1,4-bisphosphate + H2O => 1D-myo-Inositol 4-phosphate + Phosphate  (cytosol)
   Genes: Cre01.g030250.t1.2

23. 1D-myo-Inositol 4-phosphate phosphohydrolase, EC 3.1.3.25
   1D-myo-Inositol 4-phosphate + H2O => myo-Inositol + Phosphate  (cytosol)
   Genes: Cre06.g278202.t1.1 or Cre02.g085900.t1.2 or Cre02.g109600.t1.2 or Cre17.g723550.t1.2

24. ATP:1-Phosphatidyl-1D-myo-inositol 4-phosphotransferase
   ATP + 1-Phosphatidyl-D-myo-inositol (1-(9Z)-octadecenoyl,2-hexadecanoyl, 18:1(9Z)/16:0) => ADP + 1-Phosphatidyl-1D-myo-inositol-4-phosphate (1-(9Z)-octadecenoyl,2-hexadecanoyl, 18:1(9Z)/16:0) + H+  (cytosol)
   Genes: Cre05.g245550.t1.1 or Cre06.g304650.t1.1

25. ATP:1-phosphatidyl-1D-myo-inositol-4-phosphate 5-phosphotransferase
   ATP + 1-Phosphatidyl-1D-myo-inositol-4-phosphate (1-(9Z)-octadecenoyl,2-hexadecanoyl, 18:1(9Z)/16:0) => ADP + 1-Phosphatidyl-1D-myo-inositol-4,5-bis-phosphate (1-(9Z)-octadecenoyl,2-hexadecanoyl, 18:1(9Z)/16:0) + H+  (cytosol)
   Genes: Cre12.g523050.t1.1 or Cre06.g249950.t1.1 or Cre09.g400478.t1.1

26. Phosphatidyl-myo-inositol-4,5-bisphosphate 4-phosphohydrolase
   1-Phosphatidyl-1D-myo-inositol-4,5-bis-phosphate (1-(9Z)-octadecenoyl,2-hexadecanoyl, 18:1(9Z)/16:0) + H2O => 1-Phosphatidyl-1D-myo-inositol-4-phosphate (1-(9Z)-octadecenoyl,2-hexadecanoyl, 18:1(9Z)/16:0) + Phosphate  (cytosol)
   Genes: Cre12.g530050.t1.2 or Cre13.g563550.t1.1

27. 1-Phosphatidyl-1D-myo-inositol-4,5-bisphosphate inositoltrisphosphohydrolase
   1-Phosphatidyl-1D-myo-inositol-4,5-bis-phosphate (1-(9Z)-octadecenoyl,2-hexadecanoyl, 18:1(9Z)/16:0) + H2O => 1D-myo-Inositol 1,4,5-trisphosphate + 1,2-Diacyl-sn-glycerol (1-(9Z)-octadecenoyl,2-hexadecanoyl, 18:1(9Z)/16:0) + 2 H+  (cytosol)
   Genes: Cre06.g270200.t1.1

28. ATP:1-phosphatidyl-1D-myo-inositol 3-phosphotransferase
   ATP + 1-Phosphatidyl-D-myo-inositol (1-(9Z)-octadecenoyl,2-hexadecanoyl, 18:1(9Z)/16:0) => ADP + 1-Phosphatidyl-D-myo-inositol 3-phosphate (1-(9Z)-octadecenoyl,2-hexadecanoyl, 18:1(9Z)/16:0) + H+  (cytosol)
   Genes: Cre01.g035500.t1.2

29. ATP:1-phosphatidyl-1D-myo-inositol 3-phosphotransferase
   ATP + 1-Phosphatidyl-D-myo-inositol (1-(11Z)-octadecenoyl,2-hexadecanoyl, 18:1(11Z)/16:0) => ADP + 1-Phosphatidyl-D-myo-inositol 3-phosphate (1-(11Z)-octadecenoyl,2-hexadecanoyl, 18:1(11Z)/16:0) + H+  (cytosol)
   Genes: Cre01.g035500.t1.2

30. ATP:1D-myo-inositol-1,3,4-trisphosphate 6-phosphotransferase
   ATP + 1D-myo-Inositol 1,3,4-trisphosphate => ADP + 1D-myo-Inositol 1,3,4,6-tetrakisphosphate + H+  (cytosol)
   Genes: Cre01.g018400.t1.1 or Cre03.g182100.t1.1

31. inositol-tetrakisphosphate 5-kinase
   ATP + 1D-myo-Inositol 1,3,4,6-tetrakisphosphate + H+ => ADP + 1D-myo-Inositol 1,3,4,5,6-pentakisphosphate  (cytosol)
   Genes: Cre12.g555450.t1.2

32. D-myo-Inositol-3,4-bisphosphate 4-phosphohydrolase
   1D-myo-Inositol 3,4-bisphosphate + H2O => 1D-myo-Inositol 3-phosphate + Phosphate  (cytosol)
   Genes: Cre17.g742000.t1.2

33. D-myo-Inositol 1,3,4,5-tetrakisphosphate 5-phosphohydrolase
   1D-myo-Inositol 1,3,4,5-tetrakisphosphate + H2O => 1D-myo-Inositol 1,3,4-trisphosphate + Phosphate  (cytosol)
   Genes: Cre07.g352400.t1.2 or Cre13.g563550.t1.1

34. inositol-tetrakisphosphate 1-kinase
   ATP + 1D-myo-Inositol 1,3,4-trisphosphate => ADP + 1D-myo-Inositol 1,3,4,5-tetrakisphosphate + H+  (cytosol)
   Genes: Cre01.g018400.t1.1 or Cre03.g182100.t1.1

35. D-myo-Inositol 1,3,4,5-tetrakisphosphate 3-phosphohydrolase
   1D-myo-Inositol 1,3,4,5-tetrakisphosphate + H2O => 1D-myo-Inositol 1,4,5-trisphosphate + Phosphate  (cytosol)
   Genes: Cre13.g568600.t1.1 or Cre13.g568600.t2.1 or Cre13.g568600.t3.1

36. D-myo-Inositol 1,3,4-trisphosphate 1-phosphohydrolase
   1D-myo-Inositol 1,3,4-trisphosphate + H2O => 1D-myo-Inositol 3,4-bisphosphate + Phosphate  (cytosol)
   Genes: Cre01.g030250.t1.2

Genes: Cre01.g018400.t1.1, Cre03.g182100.t1.1, Cre12.g555450.t1.2, Cre17.g742000.t1.2, Cre04.g229000.t1.1, Cre07.g352400.t1.2, Cre13.g563550.t1.1, Cre01.g030250.t1.2, Cre06.g278202.t1.1, Cre02.g085900.t1.2, Cre02.g109600.t1.2, Cre17.g723550.t1.2, Cre03.g180250.t1.2, Cre13.g568600.t1.1, Cre13.g568600.t2.1, Cre13.g568600.t3.1, Cre01.g025850.t1.2, Cre16.g675650.t1.2, Cre05.g245550.t1.1, Cre06.g304650.t1.1, Cre12.g523050.t1.1, Cre06.g249950.t1.1, Cre09.g400478.t1.1, Cre12.g530050.t1.2, Cre06.g270200.t1.1, Cre01.g035500.t1.2